Riboflavin metabolism in Arabidopsis thaliana
Subsystem of iRS1597 (opencobra/m_model_collection), a genome-scale metabolic model of Arabidopsis thaliana. It holds 8 reactions and 8 genes.
The model file names no subsystems; reactions are grouped by the subsystem or pathway that their identifiers have in BiGG, VMH, KEGG or MetaCyc, so a group may be only a fragment of its pathway.

- Diphosphate + Formate + 2 H+ + 2,5-Diamino-6-(5'-phosphoribosylamino)-4-pyrimidineone => 3 H2O + GTP in the cytoplasm. GTP 7,8-8,9-dihydrolase (diphosphate-forming), encoded by RIBA2 or RIBA3.
- H2O + FMN => Orthophosphate + Riboflavin in the cytoplasm. Riboflavin-5-phosphate phosphohydrolase (acid optimum), encoded by PAP3.
- ADP + FMN + 2 H+ => ATP + Riboflavin in the cytoplasm. ATP:riboflavin 5'-phosphotransferase, encoded by FMN/FHY.
- H2O + 2,5-Diamino-6-(5'-phosphoribosylamino)-4-pyrimidineone + H+ => NH3 + 5-Amino-6-(5'-phosphoribosylamino)uracil in the cytoplasm. 2,5-Diamino-6-hydroxy-4-(5-phosphoribosylamino)-pyrimidine, encoded by PHS1 or PyrD.
- NADPH + H+ + 5-Amino-6-(5'-phosphoribosylamino)uracil => 5-Amino-6-(5'-phosphoribitylamino)uracil + NADP+ in the cytoplasm. 5-amino-6-(5-phosphoribitylamino)uracil:NADP+ 1'-oxidoreductase, encoded by PHS1 or PyrD.
- Formate + H+ + 3,4-Dihydroxy-2-butanone 4-phosphate => D-Ribulose 5-phosphate in the cytoplasm. D-ribulose 5-phosphate formate-lyase (L-3,4-dihydroxybutan-2-one, encoded by RIBA2 or RIBA3.
- 2 6,7-Dimethyl-8-(1-D-ribityl)lumazine + H+ => 5-Amino-6-(1-D-ribitylamino)uracil + Riboflavin in the cytoplasm. 6,7-Dimethyl-8-(1-D-ribityl)lumazine:6,7-dimethyl-8-(1-D-ribityl)lumazine 2,3-butanediyltransferase, encoded by AT2G20690.
- 5-Amino-6-(1-D-ribitylamino)uracil + 3,4-Dihydroxy-2-butanone 4-phosphate => Orthophosphate + 2 H2O + H+ + 6,7-Dimethyl-8-(1-D-ribityl)lumazine in the cytoplasm. 6,7-Dimethyl-8-(1-D-ribityl)lumazine:6,7-dimethyl-8-(1-D-ribityl), encoded by COS1.

Genes: AT2G20690, RIBA2, RIBA3, PAP3, FMN/FHY, PHS1, PyrD, COS1